One subsystem of P2_D9 (Mvgnu/glyclact), a genome-scale metabolic model of an organism or community that the file does not name: 184 reactions and 218 genes (part 2 of 2).
The model file names no subsystems; reactions are grouped by the subsystem or pathway that their identifiers have in BiGG, VMH, KEGG or MetaCyc, so a group may be only a fragment of its pathway.

96. L leucine reversible transport via proton symport
   H+ [extracellular space] + L-Leucine [extracellular space] => H+ [cytosol] + L-Leucine [cytosol]
   Genes: EIOIGFPH_02509
   MetaNetX MNXR101055

97. Lipoate transport via proton symport
   H+ [extracellular space] + Lipoate [extracellular space] => H+ [cytosol] + Lipoate [cytosol]
   Genes: EIOIGFPH_01460

98. Tripeptide transport
   ATP [cytosol] + H2O [cytosol] + Lysine-glutamine-glycine tripeptide [extracellular space] => ADP [cytosol] + H+ [cytosol] + Lysine-glutamine-glycine tripeptide [cytosol] + Phosphate [cytosol]
   Genes: EIOIGFPH_04028

99. L lysine transport out via proton antiport reversible
   H+ [extracellular space] + L-Lysine [cytosol] => H+ [cytosol] + L-Lysine [extracellular space]
   Genes: EIOIGFPH_01774 or EIOIGFPH_02615
   MetaNetX MNXR101267

100. MALTHPabc
   ATP [cytosol] + H2O [cytosol] + Maltoheptaose [extracellular space] => ADP [cytosol] + H+ [cytosol] + Maltoheptaose [cytosol] + Phosphate [cytosol]
   Genes: EIOIGFPH_00626 and EIOIGFPH_01727
   MetaNetX MNXR101352

101. Maltohexaose transport via ABC system
   ATP [cytosol] + H2O [cytosol] + Maltohexaose [extracellular space] => ADP [cytosol] + H+ [cytosol] + Maltohexaose [cytosol] + Phosphate [cytosol]
   Genes: EIOIGFPH_00828 and EIOIGFPH_01499
   MetaNetX MNXR101353

102. Maltotriose transport via ABC system, EC 3.6.3
   ATP [cytosol] + H2O [cytosol] + Maltotriose [extracellular space] => ADP [cytosol] + H+ [cytosol] + Maltotriose [cytosol] + Phosphate [cytosol]
   Genes: EIOIGFPH_00828 and EIOIGFPH_01499
   MetaNetX MNXR101358

103. Maltose transport via ABC system, EC 3.6.3.19
   ATP [cytosol] + H2O [cytosol] + Maltose [extracellular space] => ADP [cytosol] + H+ [cytosol] + Maltose [cytosol] + Phosphate [cytosol]
   Genes: EIOIGFPH_00828 or EIOIGFPH_01499 or (EIOIGFPH_00626 and EIOIGFPH_01727) or (EIOIGFPH_01008 and EIOIGFPH_01009) or (EIOIGFPH_01010 and EIOIGFPH_01726) or (EIOIGFPH_01371 and EIOIGFPH_01372 and EIOIGFPH_01373) or (EIOIGFPH_02376 and EIOIGFPH_02377 and EIOIGFPH_02378) or (EIOIGFPH_02484 and EIOIGFPH_02485 and EIOIGFPH_02486)
   Rhea 22132, 22133; MetaNetX MNXR101362

104. Maltose transport via PEP:Pyr PTS
   Maltose [extracellular space] + Phosphoenolpyruvate [cytosol] => Maltose 6'-phosphate [cytosol] + Pyruvate [cytosol]
   Genes: (EIOIGFPH_04191 and EIOIGFPH_04192) or (EIOIGFPH_01057 and EIOIGFPH_02450 and EIOIGFPH_04191 and EIOIGFPH_04192)
   MetaNetX MNXR101363

105. MAN1P transport inout via proton symport
   H+ [extracellular space] + D-Mannose 1-phosphate [extracellular space] <=> H+ [cytosol] + D-Mannose 1-phosphate [cytosol]
   MetaNetX MNXR101377

106. D-mannose transport via PEP:Pyr PTS
   D-Mannose [extracellular space] + Phosphoenolpyruvate [cytosol] => D-Mannose 6-phosphate [cytosol] + Pyruvate [cytosol]
   Genes: EIOIGFPH_04192 or (EIOIGFPH_00915 and EIOIGFPH_00916) or (EIOIGFPH_00524 and EIOIGFPH_04191 and EIOIGFPH_04192) or (EIOIGFPH_01057 and EIOIGFPH_04191 and EIOIGFPH_04192)
   MetaNetX MNXR101401

107. L-Methionine S-oxide transport via ABC system
   ATP [cytosol] + H2O [cytosol] + L-Methionine Sulfoxide [extracellular space] => ADP [cytosol] + H+ [cytosol] + L-Methionine Sulfoxide [cytosol] + Phosphate [cytosol]
   Genes: EIOIGFPH_02918 or EIOIGFPH_03849

108. L-Methionine R-oxide transport via ABC system
   ATP [cytosol] + H2O [cytosol] + L-methionine-R-sulfoxide [extracellular space] => ADP [cytosol] + H+ [cytosol] + L-methionine-R-sulfoxide [cytosol] + Phosphate [cytosol]
   Genes: EIOIGFPH_02918 or EIOIGFPH_03849

109. L methionine R oxide transport via ABC system
   ATP [cytosol] + H2O [cytosol] + L methionine R oxide [extracellular space] => ADP [cytosol] + H+ [cytosol] + L methionine R oxide [cytosol] + Phosphate [cytosol]
   Genes: EIOIGFPH_01796 or (EIOIGFPH_02918 and EIOIGFPH_02919 and EIOIGFPH_02920)
   MetaNetX MNXR101487

110. L methionine S oxide transport via ABC system
   ATP [cytosol] + H2O [cytosol] + L Methionine S oxide [extracellular space] => ADP [cytosol] + H+ [cytosol] + L Methionine S oxide [cytosol] + Phosphate [cytosol]
   Genes: EIOIGFPH_01796 or (EIOIGFPH_02918 and EIOIGFPH_02919 and EIOIGFPH_02920)
   MetaNetX MNXR101482

111. L-methionine transport via ABC system
   ATP [cytosol] + H2O [cytosol] + L-Methionine [extracellular space] => ADP [cytosol] + H+ [cytosol] + L-Methionine [cytosol] + Phosphate [cytosol]
   Genes: EIOIGFPH_00387 or EIOIGFPH_01796 or EIOIGFPH_02107 or EIOIGFPH_02161 or EIOIGFPH_02859 or EIOIGFPH_02860 or EIOIGFPH_03043 or EIOIGFPH_03044 or EIOIGFPH_03850 or (EIOIGFPH_02918 and EIOIGFPH_03851) or (EIOIGFPH_03849 and EIOIGFPH_03851) or (EIOIGFPH_02918 and EIOIGFPH_02919 and EIOIGFPH_02920) or (EIOIGFPH_02918 and EIOIGFPH_03850 and EIOIGFPH_03851) or (EIOIGFPH_03849 and EIOIGFPH_03850 and EIOIGFPH_03851)
   Rhea 29779, 29780; MetaNetX MNXR101489

112. Magnesium transport in/out via permease (no H+)
   Magnesium [cytosol] <=> Magnesium [extracellular space]
   Genes: EIOIGFPH_00514 or EIOIGFPH_01518 or EIOIGFPH_02185 or EIOIGFPH_03450 or EIOIGFPH_03826 or EIOIGFPH_04077 or EIOIGFPH_04479
   Rhea 29827, 29828; MetaNetX MNXR101507

113. D-Mannitol 1-phosphate transport (transport mechanism unknown - evidence from biolog data)
   D-Mannitol 1-phosphate [extracellular space] <=> D-Mannitol 1-phosphate [cytosol]

114. Mannitol transport via PEP:Pyr PTS
   D-Mannitol [extracellular space] + Phosphoenolpyruvate [cytosol] => D-Mannitol 1-phosphate [cytosol] + Pyruvate [cytosol]
   Genes: EIOIGFPH_04192 or (EIOIGFPH_03418 and EIOIGFPH_04191 and EIOIGFPH_04192) or (EIOIGFPH_03419 and EIOIGFPH_03420 and EIOIGFPH_04191 and EIOIGFPH_04192)
   MetaNetX MNXR101677

115. Manganese transport via ABC system, EC 3.6.3.35
   ATP [cytosol] + H2O [cytosol] + Manganese [extracellular space] => ADP [cytosol] + H+ [cytosol] + Manganese [cytosol] + Phosphate [cytosol]
   Genes: EIOIGFPH_02037 or EIOIGFPH_03664 or (EIOIGFPH_02813 and EIOIGFPH_02814 and EIOIGFPH_02815 and EIOIGFPH_02816)
   Rhea 17365, 17366; MetaNetX MNXR101680

116. Manganese transport in via proton symport
   H+ [extracellular space] + Manganese [extracellular space] => H+ [cytosol] + Manganese [cytosol]
   Genes: EIOIGFPH_02862
   Rhea 29007, 29008; MetaNetX MNXR101681

117. Molybdate transport via ABC system, EC 3.6.3.29
   ATP [cytosol] + H2O [cytosol] + Molybdate [extracellular space] => ADP [cytosol] + H+ [cytosol] + Molybdate [cytosol] + Phosphate [cytosol]
   Genes: EIOIGFPH_02436 and EIOIGFPH_02437
   Rhea 22020, 22021; MetaNetX MNXR101689

118. Methanesulfonate transport via ABC system
   ATP [cytosol] + H2O [cytosol] + Methanesulfonate [extracellular space] => ADP [cytosol] + H+ [cytosol] + Methanesulfonate [cytosol] + Phosphate [cytosol]
   Genes: EIOIGFPH_00079
   MetaNetX MNXR101741

119. Sodium proton antiporter (H:NA is 2)
   2 H+ [extracellular space] + Sodium [cytosol] => 2 H+ [cytosol] + Sodium [extracellular space]
   Genes: EIOIGFPH_01438
   Rhea 29251, 29252; MetaNetX MNXR101915

120. Ammonia ireversible transport (periplasm)
   H+ [periplasm] + Ammonium [periplasm] => H+ [cytosol] + Ammonium [cytosol]
   Genes: EIOIGFPH_03195
   MetaNetX MNXR101953

121. Nickel transport via ABC system, EC 3.6.3.24
   ATP [cytosol] + H2O [cytosol] + Nickel [extracellular space] => ADP [cytosol] + H+ [cytosol] + Nickel [cytosol] + Phosphate [cytosol]
   Genes: EIOIGFPH_01773
   Rhea 15557, 15558; MetaNetX MNXR101959

122. Ornithine transport in via proton symport
   H+ [extracellular space] + L Ornithine [extracellular space] => H+ [cytosol] + L Ornithine [cytosol]
   Genes: EIOIGFPH_02607
   MetaNetX MNXR102224

123. L phenylalanine reversible transport via proton symport
   H+ [extracellular space] + L-Phenylalanine [extracellular space] => H+ [cytosol] + L-Phenylalanine [cytosol]
   Genes: EIOIGFPH_03687
   Rhea 28923, 28924; MetaNetX MNXR102635

124. Phosphate transport via ABC system, EC 3.6.3.27
   ATP [cytosol] + H2O [cytosol] + Phosphate [extracellular space] => ADP [cytosol] + H+ [cytosol] + 2 Phosphate [cytosol]
   Genes: EIOIGFPH_02281 or EIOIGFPH_02282 or EIOIGFPH_02283 or EIOIGFPH_02284 or (EIOIGFPH_00276 and EIOIGFPH_00277 and EIOIGFPH_00278 and EIOIGFPH_00279)
   Rhea 24440, 24441; MetaNetX MNXR102870

125. Phosphate transport in/out via three Na+ symporter
   3 Sodium [extracellular space] + Phosphate [extracellular space] => 3 Sodium [cytosol] + Phosphate [cytosol]
   Genes: EIOIGFPH_00231
   MetaNetX MNXR102874

126. Propanoyl phosphate transport (transport mechanism unknown - evidence from biolog data)
   Propanoyl phosphate [extracellular space] <=> Propanoyl phosphate [cytosol]

127. Tripeptide Opp3 transport
   ATP [cytosol] + H2O [cytosol] + Proline-histidine-glutamine tripeptide [extracellular space] => ADP [cytosol] + H+ [cytosol] + Phosphate [cytosol] + Proline-histidine-glutamine tripeptide [cytosol]
   Genes: EIOIGFPH_01427 and EIOIGFPH_01428 and EIOIGFPH_01429 and EIOIGFPH_03345 and EIOIGFPH_03346

128. L-proline transport via ABC system
   ATP [cytosol] + H2O [cytosol] + L-Proline [extracellular space] => ADP [cytosol] + H+ [cytosol] + Phosphate [cytosol] + L-Proline [cytosol]
   Genes: EIOIGFPH_00387 or EIOIGFPH_01384 or EIOIGFPH_01487 or EIOIGFPH_02107 or EIOIGFPH_02161 or EIOIGFPH_03043 or EIOIGFPH_03044 or (EIOIGFPH_01384 and EIOIGFPH_01385 and EIOIGFPH_01386)
   Rhea 29815, 29816; MetaNetX MNXR103210

129. D O Phosphoserine transport inout via proton symport
   H+ [extracellular space] + D-O-Phosphoserine [extracellular space] <=> H+ [cytosol] + D-O-Phosphoserine [cytosol]
   MetaNetX MNXR103244

130. Putrescine transport via ABC system, EC 3.6.3.31
   ATP [cytosol] + H2O [cytosol] + Putrescine [extracellular space] => ADP [cytosol] + H+ [cytosol] + Phosphate [cytosol] + Putrescine [cytosol]
   Genes: EIOIGFPH_00954 or EIOIGFPH_03739 or (EIOIGFPH_00950 and EIOIGFPH_00952 and EIOIGFPH_00954) or (EIOIGFPH_03441 and EIOIGFPH_03442 and EIOIGFPH_03443) or (EIOIGFPH_03441 and EIOIGFPH_03443 and EIOIGFPH_03444)
   Rhea 29995, 29996; MetaNetX MNXR103338

131. Agmatine/putrescine antiporter (periplasm)
   Agmatine [periplasm] + Putrescine [cytosol] <=> Agmatine [cytosol] + Putrescine [periplasm]
   Genes: EIOIGFPH_00705
   MetaNetX MNXR95553

132. Raffinose transport in via proton symport
   H+ [extracellular space] + Raffinose [extracellular space] => H+ [cytosol] + Raffinose [cytosol]
   MetaNetX MNXR103416

133. Riboflavin transport in via proton symport
   H+ [extracellular space] + Riboflavin C17H20N4O6 [extracellular space] => H+ [cytosol] + Riboflavin C17H20N4O6 [cytosol]
   Genes: EIOIGFPH_00450 and EIOIGFPH_03540 and EIOIGFPH_03541 and EIOIGFPH_03542
   MetaNetX MNXR104030

134. L-rhamnose transport (ATP-dependent)
   ATP [cytosol] + H2O [cytosol] + L-Rhamnose [extracellular space] => ADP [cytosol] + H+ [cytosol] + Phosphate [cytosol] + L-Rhamnose [cytosol]
   Genes: EIOIGFPH_02162 and EIOIGFPH_02163
   MetaNetX MNXR104040

135. Salicin transport via PEP:Pyr PTS
   Phosphoenolpyruvate [cytosol] + Salicin [extracellular space] => Pyruvate [cytosol] + Salicin 6-phosphate [cytosol]
   Genes: (EIOIGFPH_04191 and EIOIGFPH_04192) or (EIOIGFPH_03292 and EIOIGFPH_04191 and EIOIGFPH_04192)
   MetaNetX MNXR104266

136. SALCt
   Salicylate [extracellular space] <=> Salicylate [cytosol]

137. Tripeptide transport
   ATP [cytosol] + H2O [cytosol] + Serine-glutamine-glycine tripeptide [extracellular space] => ADP [cytosol] + H+ [cytosol] + Phosphate [cytosol] + Serine-glutamine-glycine tripeptide [cytosol]
   Genes: EIOIGFPH_04028 or (EIOIGFPH_01427 and EIOIGFPH_01428 and EIOIGFPH_01429 and EIOIGFPH_03345 and EIOIGFPH_03346)

138. L serine reversible transport via proton symport
   H+ [extracellular space] + L-Serine [extracellular space] => H+ [cytosol] + L-Serine [cytosol]
   Genes: EIOIGFPH_00677 or EIOIGFPH_00705
   Rhea 28887, 28888; MetaNetX MNXR104352

139. Siderophore Mediated Iron Acquisition: Staphyloferrin A transport via ABC
   ATP [cytosol] + H2O [cytosol] + Iron bound extracellular staphyloferrin B [extracellular space] => ADP [cytosol] + Fe2+ [cytosol] + H+ [cytosol] + Phosphate [cytosol] + Staphyloferrin B [cytosol]
   Genes: EIOIGFPH_00387 and EIOIGFPH_02521

140. STFRNBt
   Staphyloferrin B [cytosol] => Staphyloferrin B [extracellular space]
   Genes: EIOIGFPH_03813

141. Siderophore Mediated Iron Acquisition: Staphyloferrin B transport via ABC
   ATP [cytosol] + H2O [cytosol] + Iron bound extracellular staphyloferrin A [extracellular space] => ADP [cytosol] + Fe2+ [cytosol] + H+ [cytosol] + Phosphate [cytosol] + Staphyloferrin A [cytosol]
   Genes: EIOIGFPH_00387

142. Siderophore Mediated Iron Acquisition: Staphyloferrin A export
   ATP [cytosol] + H2O [cytosol] + Staphyloferrin A [cytosol] => ADP [cytosol] + H+ [cytosol] + Phosphate [cytosol] + Staphyloferrin A [extracellular space]
   Genes: EIOIGFPH_00387 and EIOIGFPH_02521

143. STFRNAt
   Staphyloferrin A [cytosol] => Staphyloferrin A [extracellular space]
   Genes: EIOIGFPH_01574

144. Sulfate transport in via proton symport
   H+ [extracellular space] + Sulfate [extracellular space] => H+ [cytosol] + Sulfate [cytosol]
   Genes: EIOIGFPH_01561 or EIOIGFPH_02472 or EIOIGFPH_03846 or EIOIGFPH_04261
   Rhea 28574, 28575; MetaNetX MNXR104466

145. Spermidine transport via ABC system, EC 3.6.3.31
   ATP [cytosol] + H2O [cytosol] + Spermidine [extracellular space] => ADP [cytosol] + H+ [cytosol] + Phosphate [cytosol] + Spermidine [cytosol]
   Genes: EIOIGFPH_00954 or EIOIGFPH_03739 or (EIOIGFPH_03441 and EIOIGFPH_03442 and EIOIGFPH_03443) or (EIOIGFPH_03441 and EIOIGFPH_03443 and EIOIGFPH_03444)
   Rhea 29999, 30000; MetaNetX MNXR104494

146. Sucrose ABC transporter (periplasm)
   ATP [cytosol] + H2O [cytosol] + Sucrose [periplasm] => ADP [cytosol] + H+ [cytosol] + Phosphate [cytosol] + Sucrose [cytosol]
   Genes: EIOIGFPH_00626
   MetaNetX MNXR104639

147. Sucrose transport via PEP:Pyr PTS
   Phosphoenolpyruvate [cytosol] + Sucrose [extracellular space] => Pyruvate [cytosol] + Sucrose 6-phosphate [cytosol]
   Genes: EIOIGFPH_01154 or EIOIGFPH_04192 or (EIOIGFPH_04191 and EIOIGFPH_04192)
   MetaNetX MNXR104643

148. Sulfate transport via ABC system, EC 3.6.3.25
   ATP [cytosol] + H2O [cytosol] + Sulfate [extracellular space] => ADP [cytosol] + H+ [cytosol] + Phosphate [cytosol] + Sulfate [cytosol]
   Genes: EIOIGFPH_03739 or EIOIGFPH_04845
   Rhea 10192, 10193; MetaNetX MNXR104655

149. Sulfur diffusion
   Sulfur [extracellular space] <=> Sulfur [cytosol]
   Genes: none (spontaneous)
   MetaNetX MNXR138845

150. Taurine transport via ABC system, EC 3.6.3.36
   ATP [cytosol] + H2O [cytosol] + Taurine [extracellular space] => ADP [cytosol] + H+ [cytosol] + Phosphate [cytosol] + Taurine [cytosol]
   Genes: EIOIGFPH_00079 or EIOIGFPH_00080 or EIOIGFPH_00387 or EIOIGFPH_04111
   Rhea 14613, 14614; MetaNetX MNXR104732

151. Thymidine transport in via proton symport
   H+ [extracellular space] + Thymidine [extracellular space] => H+ [cytosol] + Thymidine [cytosol]
   Genes: EIOIGFPH_03847
   Rhea 29955, 29956; MetaNetX MNXR104818

152. Thiamine transport via ABC system
   ATP [cytosol] + H2O [cytosol] + Thiamin [extracellular space] => ADP [cytosol] + H+ [cytosol] + Phosphate [cytosol] + Thiamin [cytosol]
   Genes: (EIOIGFPH_01376 and EIOIGFPH_01377) or (EIOIGFPH_01377 and EIOIGFPH_01970) or (EIOIGFPH_01375 and EIOIGFPH_01376 and EIOIGFPH_01377) or (EIOIGFPH_01375 and EIOIGFPH_01377 and EIOIGFPH_01970)
   MetaNetX MNXR138862

153. Trehalose  transport via ABC system
   ATP [cytosol] + H2O [cytosol] + Trehalose [extracellular space] => ADP [cytosol] + H+ [cytosol] + Phosphate [cytosol] + Trehalose [cytosol]
   Genes: EIOIGFPH_00626 and EIOIGFPH_01727
   MetaNetX MNXR104930

154. Trehalose transport via PEP:Pyr PTS, EC 2.7.1.69
   Phosphoenolpyruvate [cytosol] + Trehalose [extracellular space] => Pyruvate [cytosol] + Alpha,alpha'-Trehalose 6-phosphate [cytosol]
   Genes: EIOIGFPH_02450 or EIOIGFPH_04192 or (EIOIGFPH_04191 and EIOIGFPH_04192) or (EIOIGFPH_00941 and EIOIGFPH_04191 and EIOIGFPH_04192)
   MetaNetX MNXR104931

155. L tryptophan reversible transport via proton symport
   H+ [extracellular space] + L-Tryptophan [extracellular space] => H+ [cytosol] + L-Tryptophan [cytosol]
   Genes: EIOIGFPH_03687
   Rhea 28879, 28880; MetaNetX MNXR104950

156. Thiosulfate permease
   H+ [extracellular space] + Thiosulfate [extracellular space] => H+ [cytosol] + Thiosulfate [cytosol]
   Genes: EIOIGFPH_01590

157. Thiosulfate transport via ABC system, EC 3.6.3.25
   ATP [cytosol] + H2O [cytosol] + Thiosulfate [extracellular space] => ADP [cytosol] + H+ [cytosol] + Phosphate [cytosol] + Thiosulfate [cytosol]
   Genes: EIOIGFPH_04845
   Rhea 29871, 29872; MetaNetX MNXR104964

158. Trithionate transport
   Trithionate [extracellular space] => Trithionate [periplasm]
   MetaNetX MNXR104975

159. Tetracyline/H+ Antiport
   H+ [extracellular space] + Tetracycline [cytosol] => H+ [cytosol] + Tetracycline [extracellular space]
   Genes: EIOIGFPH_03250

160. L tyrosine reversible transport via proton symport
   H+ [extracellular space] + L-Tyrosine [extracellular space] => H+ [cytosol] + L-Tyrosine [cytosol]
   Genes: EIOIGFPH_03687
   Rhea 28875, 28876; MetaNetX MNXR105003

161. Urate permease
   H+ [extracellular space] + Urate [extracellular space] => H+ [cytosol] + Urate [cytosol]
   Genes: EIOIGFPH_03856 or EIOIGFPH_04366
   MetaNetX MNXR105146

162. Uracil transport in via proton symport
   H+ [extracellular space] + Uracil [extracellular space] => H+ [cytosol] + Uracil [cytosol]
   Genes: EIOIGFPH_00848 or EIOIGFPH_03834
   Rhea 29239, 29240; MetaNetX MNXR105148

163. L-valine transport via ABC system
   ATP [cytosol] + H2O [cytosol] + L-Valine [extracellular space] => ADP [cytosol] + H+ [cytosol] + Phosphate [cytosol] + L-Valine [cytosol]
   Genes: EIOIGFPH_00387 or EIOIGFPH_02107 or EIOIGFPH_02161 or EIOIGFPH_03043 or EIOIGFPH_03044 or (EIOIGFPH_02153 and EIOIGFPH_03789 and EIOIGFPH_03792)
   Rhea 29803, 29804; MetaNetX MNXR105187

164. L valine reversible transport via proton symport
   H+ [extracellular space] + L-Valine [extracellular space] => H+ [cytosol] + L-Valine [cytosol]
   Genes: EIOIGFPH_02509
   MetaNetX MNXR105188

165. Xanthine transport in via proton symport
   H+ [extracellular space] + Xanthine [extracellular space] => H+ [cytosol] + Xanthine [cytosol]
   Genes: EIOIGFPH_03856
   Rhea 29663, 29664; MetaNetX MNXR105227

166. Oligo-xylan ABC transport
   ATP [cytosol] + H2O [cytosol] + Xylan (4 backbone units, 1 glcur side chain) [extracellular space] => ADP [cytosol] + H+ [cytosol] + Phosphate [cytosol] + Xylan (4 backbone units, 1 glcur side chain) [cytosol]
   Genes: EIOIGFPH_02163 and EIOIGFPH_04562
   MetaNetX MNXR105251

167. D-xylose transport via ABC system
   ATP [cytosol] + H2O [cytosol] + D-Xylose [extracellular space] => ADP [cytosol] + H+ [cytosol] + Phosphate [cytosol] + D-Xylose [cytosol]
   Genes: (EIOIGFPH_01276 and EIOIGFPH_01578) or (EIOIGFPH_02163 and EIOIGFPH_04562)
   Rhea 29899, 29900; MetaNetX MNXR105268

168. D-xylose transport in via proton symport
   H+ [extracellular space] + D-Xylose [extracellular space] => H+ [cytosol] + D-Xylose [cytosol]
   Genes: EIOIGFPH_00609
   Rhea 28959, 28960; MetaNetX MNXR105271

169. Facilitated diffusion
   Folate [extracellular space] => Folate [cytosol]
   Genes: EIOIGFPH_03540 and EIOIGFPH_03541 and EIOIGFPH_03542
   MetaNetX MNXR105408

170. L-lactate transport out via proton symport
   H+ [extracellular space] + L-Lactate [cytosol] => H+ [cytosol] + (S)-Lactate [extracellular space]

171. Acetoin transport via ABC system
   R Acetoin [extracellular space] + ATP [cytosol] + H2O [cytosol] => R Acetoin [cytosol] + ADP [cytosol] + H+ [cytosol] + Phosphate [cytosol]
   Genes: EIOIGFPH_00686 or (EIOIGFPH_00687 and EIOIGFPH_01322 and EIOIGFPH_03862)
   MetaNetX MNXR95424

172. Acetoin efflux  via ABC system
   R Acetoin [cytosol] + ATP [cytosol] + H2O [cytosol] => R Acetoin [extracellular space] + ADP [cytosol] + H+ [cytosol] + Phosphate [cytosol]
   Genes: EIOIGFPH_00687 and EIOIGFPH_01322 and EIOIGFPH_03862
   MetaNetX MNXR95425

173. Cobalt (Co+2) transport via diffusion (extracellular to cytoplasm)
   Co2+ [cytosol] <=> Co2+ [extracellular space]
   Genes: EIOIGFPH_00514 or EIOIGFPH_03826
   Rhea 28578, 28579; MetaNetX MNXR96821

174. Cobalt transport via ABC system
   ATP [cytosol] + Co2+ [extracellular space] + H2O [cytosol] => ADP [cytosol] + Co2+ [cytosol] + H+ [cytosol] + Phosphate [cytosol]
   Genes: EIOIGFPH_04788 or (EIOIGFPH_03540 and EIOIGFPH_03541 and EIOIGFPH_03542)
   Rhea 32779, 32780; MetaNetX MNXR96862

175. Copper transport via ABC system, EC 3.6.3.4
   ATP [cytosol] + Copper [extracellular space] + H2O [cytosol] => ADP [cytosol] + Copper [cytosol] + H+ [cytosol] + Phosphate [cytosol]
   Genes: EIOIGFPH_04439
   Rhea 10376, 10377; MetaNetX MNXR96952

176. Copper export via ATPase, EC 3.6.3.4
   ATP [cytosol] + Copper [cytosol] + H2O [cytosol] => ADP [cytosol] + Copper [extracellular space] + H+ [cytosol] + Phosphate [cytosol]
   Genes: EIOIGFPH_02124 or EIOIGFPH_03245 or EIOIGFPH_04439
   Rhea 10376, 10377; MetaNetX MNXR96950

177. D-methionine transport via ABC system
   ATP [cytosol] + H2O [cytosol] + D-Methionine [extracellular space] => ADP [cytosol] + H+ [cytosol] + D-Methionine [cytosol] + Phosphate [cytosol]
   Genes: EIOIGFPH_01796 or EIOIGFPH_02860 or (EIOIGFPH_01773 and EIOIGFPH_02860) or (EIOIGFPH_02858 and EIOIGFPH_02918) or (EIOIGFPH_02918 and EIOIGFPH_02919 and EIOIGFPH_02920) or (EIOIGFPH_03849 and EIOIGFPH_03850 and EIOIGFPH_03851)
   Rhea 29767, 29768; MetaNetX MNXR101472

178. Methionine antiporter
   H+ [extracellular space] + D-Methionine [cytosol] => H+ [cytosol] + D-Methionine [extracellular space]

179. Nitrite transport in via proton symport, reversible
   H+ [extracellular space] + Nitrite [extracellular space] => H+ [cytosol] + Nitrite [cytosol]
   Genes: EIOIGFPH_01560
   MetaNetX MNXR101984

180. Nitrite transport out via proton antiport
   H+ [extracellular space] + Nitrite [cytosol] => H+ [cytosol] + Nitrite [extracellular space]
   Genes: EIOIGFPH_01560
   Rhea 28979, 28980; MetaNetX MNXR101985

181. D-ribose transport via ABC system, EC 3.6.3.17
   ATP [cytosol] + H2O [cytosol] + D-Ribose [extracellular space] => ADP [cytosol] + H+ [cytosol] + Phosphate [cytosol] + D-Ribose [cytosol]
   Genes: EIOIGFPH_04540 or (EIOIGFPH_00607 and EIOIGFPH_04540) or (EIOIGFPH_00626 and EIOIGFPH_01727) or (EIOIGFPH_01008 and EIOIGFPH_01009) or (EIOIGFPH_01010 and EIOIGFPH_01726) or (EIOIGFPH_01274 and EIOIGFPH_01276) or (EIOIGFPH_01274 and EIOIGFPH_04540) or (EIOIGFPH_01276 and EIOIGFPH_02379) or (EIOIGFPH_04540 and EIOIGFPH_04542)
   Rhea 29903, 29904; MetaNetX MNXR104034

182. D ribose transport out via ABC system
   ATP [cytosol] + H2O [cytosol] + D-Ribose [cytosol] => ADP [cytosol] + H+ [cytosol] + Phosphate [cytosol] + D-Ribose [extracellular space]
   Genes: EIOIGFPH_00607 and EIOIGFPH_04540
   Rhea 29903, 29904; MetaNetX MNXR104035

183. Zinc transport out via antiport
   H+ [extracellular space] + Potassium [extracellular space] + Zinc [cytosol] => H+ [cytosol] + Potassium [cytosol] + Zinc [extracellular space]
   Genes: EIOIGFPH_04695
   MetaNetX MNXR105279

184. Zinc transport via ABC system, EC 3.6.3.5
   ATP [cytosol] + H2O [cytosol] + Zinc [extracellular space] => ADP [cytosol] + H+ [cytosol] + Phosphate [cytosol] + Zinc [cytosol]
   Genes: EIOIGFPH_01970 or EIOIGFPH_03664 or EIOIGFPH_04530 or EIOIGFPH_04788 or (EIOIGFPH_03673 and EIOIGFPH_03674 and EIOIGFPH_03699)
   Rhea 29795, 29796; MetaNetX MNXR105281

Subsystem: Transport